# Fatty acid metabolism - Hyla sarda (Sardinian treefrog)
KEGG pathway hsq01212
Organism: Hyla sarda (Sardinian treefrog) (Eukaryotes > Animals > Amphibians > Anura)
Projected from a reference pathway through KEGG orthologs, so not all of it need apply to this organism.
Only part of this genome's gene assignments is listed here.
Class: Pathway map

Fatty acid biosynthesis, elongation (module M00083, complete in this genome)
(1) Acetyl-[acyl-carrier protein] + Malonyl-[acyl-carrier protein] => Acetoacetyl-[acp]. Acetyl-[acyl-carrier protein] + Malonyl-[acyl-carrier protein] <=> Acetoacetyl-[acp] + CO2 + Acyl-carrier protein (R04355, EC 2.3.1.179, 2.3.1.85). Catalysed by fatty acid synthase, animal type: FASN (130297496); 3-oxoacyl-[acyl-carrier-protein] synthase II: OXSM (130273359).
(2) Acetoacetyl-[acp] => (3R)-3-Hydroxybutanoyl-[acyl-carrier protein]. (3R)-3-Hydroxybutanoyl-[acyl-carrier protein] + NADP+ <=> Acetoacetyl-[acp] + NADPH + H+ (R04533, EC 2.3.1.85). Catalysed by fatty acid synthase, animal type: FASN.
(3) (3R)-3-Hydroxybutanoyl-[acyl-carrier protein] => But-2-enoyl-[acyl-carrier protein]. (3R)-3-Hydroxybutanoyl-[acyl-carrier protein] <=> But-2-enoyl-[acyl-carrier protein] + H2O (R04428, EC 2.3.1.85). Catalysed by fatty acid synthase, animal type: FASN.
(4) But-2-enoyl-[acyl-carrier protein] => Butyryl-[acp]. Butyryl-[acp] + NADP+ <=> But-2-enoyl-[acyl-carrier protein] + NADPH + H+ (R04430, EC 2.3.1.85, 1.3.1.-). Catalysed by fatty acid synthase, animal type: FASN; mitochondrial enoyl-[acyl-carrier protein] reductase / trans-2-enoyl-CoA reductase: MECR (130356149).
(5) Butyryl-[acp] + Malonyl-[acyl-carrier protein] => 3-Oxohexanoyl-[acp]. Butyryl-[acp] + Malonyl-[acyl-carrier protein] <=> 3-Oxohexanoyl-[acp] + CO2 + Acyl-carrier protein (R04952, EC 2.3.1.179, 2.3.1.85). Catalysed by fatty acid synthase, animal type: FASN; 3-oxoacyl-[acyl-carrier-protein] synthase II: OXSM.
(6) 3-Oxohexanoyl-[acp] => (3R)-3-Hydroxyhexanoyl-[acyl-carrier protein]. (3R)-3-Hydroxyhexanoyl-[acyl-carrier protein] + NADP+ <=> 3-Oxohexanoyl-[acp] + NADPH + H+ (R04953, EC 2.3.1.85). Catalysed by fatty acid synthase, animal type: FASN.
(7) (3R)-3-Hydroxyhexanoyl-[acyl-carrier protein] => trans-Hex-2-enoyl-[acp]. (3R)-3-Hydroxyhexanoyl-[acyl-carrier protein] <=> trans-Hex-2-enoyl-[acp] + H2O (R04954, EC 2.3.1.85). Catalysed by fatty acid synthase, animal type: FASN.
(8) trans-Hex-2-enoyl-[acp] => Hexanoyl-[acp]. Hexanoyl-[acp] + NADP+ <=> trans-Hex-2-enoyl-[acp] + NADPH + H+ (R04956, EC 2.3.1.85, 1.3.1.-). Catalysed by fatty acid synthase, animal type: FASN; mitochondrial enoyl-[acyl-carrier protein] reductase / trans-2-enoyl-CoA reductase: MECR.
(9) Hexanoyl-[acp] + Malonyl-[acyl-carrier protein] => 3-Oxooctanoyl-[acp]. Hexanoyl-[acp] + Malonyl-[acyl-carrier protein] <=> 3-Oxooctanoyl-[acp] + CO2 + Acyl-carrier protein (R04957, EC 2.3.1.179, 2.3.1.85). Catalysed by fatty acid synthase, animal type: FASN; 3-oxoacyl-[acyl-carrier-protein] synthase II: OXSM.
(10) 3-Oxooctanoyl-[acp] => (3R)-3-Hydroxyoctanoyl-[acyl-carrier protein]. (3R)-3-Hydroxyoctanoyl-[acyl-carrier protein] + NADP+ <=> 3-Oxooctanoyl-[acp] + NADPH + H+ (R04536, EC 2.3.1.85). Catalysed by fatty acid synthase, animal type: FASN.
(11) (3R)-3-Hydroxyoctanoyl-[acyl-carrier protein] => trans-Oct-2-enoyl-[acp]. (3R)-3-Hydroxyoctanoyl-[acyl-carrier protein] <=> trans-Oct-2-enoyl-[acp] + H2O (R04537, EC 2.3.1.85). Catalysed by fatty acid synthase, animal type: FASN.
(12) trans-Oct-2-enoyl-[acp] => Octanoyl-[acp]. Octanoyl-[acp] + NADP+ <=> trans-Oct-2-enoyl-[acp] + NADPH + H+ (R04959, EC 2.3.1.85, 1.3.1.-). Catalysed by fatty acid synthase, animal type: FASN; mitochondrial enoyl-[acyl-carrier protein] reductase / trans-2-enoyl-CoA reductase: MECR.
(13) Octanoyl-[acp] + Malonyl-[acyl-carrier protein] => 3-Oxodecanoyl-[acp]. Octanoyl-[acp] + Malonyl-[acyl-carrier protein] <=> 3-Oxodecanoyl-[acp] + CO2 + Acyl-carrier protein (R04960, EC 2.3.1.179, 2.3.1.85). Catalysed by fatty acid synthase, animal type: FASN; 3-oxoacyl-[acyl-carrier-protein] synthase II: OXSM.
(14) 3-Oxodecanoyl-[acp] => (3R)-3-Hydroxydecanoyl-[acyl-carrier protein]. (3R)-3-Hydroxydecanoyl-[acyl-carrier protein] + NADP+ <=> 3-Oxodecanoyl-[acp] + NADPH (R04534, EC 2.3.1.85). Catalysed by fatty acid synthase, animal type: FASN.
(15) (3R)-3-Hydroxydecanoyl-[acyl-carrier protein] => trans-Dec-2-enoyl-[acp]. (3R)-3-Hydroxydecanoyl-[acyl-carrier protein] <=> trans-Dec-2-enoyl-[acp] + H2O (R04535, EC 2.3.1.85). Catalysed by fatty acid synthase, animal type: FASN.
(16) trans-Dec-2-enoyl-[acp] => Decanoyl-[acp]. Decanoyl-[acp] + NADP+ <=> trans-Dec-2-enoyl-[acp] + NADPH + H+ (R04962, EC 2.3.1.85, 1.3.1.-). Catalysed by fatty acid synthase, animal type: FASN; mitochondrial enoyl-[acyl-carrier protein] reductase / trans-2-enoyl-CoA reductase: MECR.
(17) Decanoyl-[acp] + Malonyl-[acyl-carrier protein] => 3-Oxododecanoyl-[acp]. Decanoyl-[acp] + Malonyl-[acyl-carrier protein] <=> 3-Oxododecanoyl-[acp] + CO2 + Acyl-carrier protein (R04963, EC 2.3.1.179, 2.3.1.85). Catalysed by fatty acid synthase, animal type: FASN; 3-oxoacyl-[acyl-carrier-protein] synthase II: OXSM.
(18) 3-Oxododecanoyl-[acp] => (3R)-3-Hydroxydodecanoyl-[acyl-carrier protein]. (3R)-3-Hydroxydodecanoyl-[acyl-carrier protein] + NADP+ <=> 3-Oxododecanoyl-[acp] + NADPH + H+ (R04964, EC 2.3.1.85). Catalysed by fatty acid synthase, animal type: FASN.
(19) (3R)-3-Hydroxydodecanoyl-[acyl-carrier protein] => trans-Dodec-2-enoyl-[acp]. (3R)-3-Hydroxydodecanoyl-[acyl-carrier protein] <=> trans-Dodec-2-enoyl-[acp] + H2O (R04965, EC 2.3.1.85). Catalysed by fatty acid synthase, animal type: FASN.
(20) trans-Dodec-2-enoyl-[acp] => Dodecanoyl-[acyl-carrier protein]. Dodecanoyl-[acyl-carrier protein] + NADP+ <=> trans-Dodec-2-enoyl-[acp] + NADPH + H+ (R04725, EC 2.3.1.85, 1.3.1.-). Catalysed by fatty acid synthase, animal type: FASN; mitochondrial enoyl-[acyl-carrier protein] reductase / trans-2-enoyl-CoA reductase: MECR.
(21) Dodecanoyl-[acyl-carrier protein] + Malonyl-[acyl-carrier protein] => 3-Oxotetradecanoyl-[acp]. Dodecanoyl-[acyl-carrier protein] + Malonyl-[acyl-carrier protein] <=> 3-Oxotetradecanoyl-[acp] + CO2 + Acyl-carrier protein (R04726, EC 2.3.1.179, 2.3.1.85). Catalysed by fatty acid synthase, animal type: FASN; 3-oxoacyl-[acyl-carrier-protein] synthase II: OXSM.
(22) 3-Oxotetradecanoyl-[acp] => (3R)-3-Hydroxytetradecanoyl-[acyl-carrier protein]. (3R)-3-Hydroxytetradecanoyl-[acyl-carrier protein] + NADP+ <=> 3-Oxotetradecanoyl-[acp] + NADPH + H+ (R04566, EC 2.3.1.85). Catalysed by fatty acid synthase, animal type: FASN.
(23) (3R)-3-Hydroxytetradecanoyl-[acyl-carrier protein] => trans-Tetradec-2-enoyl-[acp]. (3R)-3-Hydroxytetradecanoyl-[acyl-carrier protein] <=> trans-Tetradec-2-enoyl-[acp] + H2O (R04568, EC 2.3.1.85). Catalysed by fatty acid synthase, animal type: FASN.
(24) trans-Tetradec-2-enoyl-[acp] => Tetradecanoyl-[acp]. Tetradecanoyl-[acp] + NADP+ <=> trans-Tetradec-2-enoyl-[acp] + NADPH + H+ (R04967, EC 2.3.1.85, 1.3.1.-). Catalysed by fatty acid synthase, animal type: FASN; mitochondrial enoyl-[acyl-carrier protein] reductase / trans-2-enoyl-CoA reductase: MECR.
(25) Tetradecanoyl-[acp] + Malonyl-[acyl-carrier protein] => 3-Oxohexadecanoyl-[acp]. Tetradecanoyl-[acp] + Malonyl-[acyl-carrier protein] <=> 3-Oxohexadecanoyl-[acp] + CO2 + Acyl-carrier protein (R04968, EC 2.3.1.179, 2.3.1.85). Catalysed by fatty acid synthase, animal type: FASN; 3-oxoacyl-[acyl-carrier-protein] synthase II: OXSM.
(26) 3-Oxohexadecanoyl-[acp] => (3R)-3-Hydroxypalmitoyl-[acyl-carrier protein]. (3R)-3-Hydroxypalmitoyl-[acyl-carrier protein] + NADP+ <=> 3-Oxohexadecanoyl-[acp] + NADPH + H+ (R04543, EC 2.3.1.85). Catalysed by fatty acid synthase, animal type: FASN.
(27) (3R)-3-Hydroxypalmitoyl-[acyl-carrier protein] => trans-Hexadec-2-enoyl-[acp]. (3R)-3-Hydroxypalmitoyl-[acyl-carrier protein] <=> trans-Hexadec-2-enoyl-[acp] + H2O (R04544, EC 2.3.1.85). Catalysed by fatty acid synthase, animal type: FASN.
(28) trans-Hexadec-2-enoyl-[acp] => Hexadecanoyl-[acp]. Hexadecanoyl-[acp] + NADP+ <=> trans-Hexadec-2-enoyl-[acp] + NADPH + H+ (R04970, EC 2.3.1.85, 1.3.1.-). Catalysed by fatty acid synthase, animal type: FASN; mitochondrial enoyl-[acyl-carrier protein] reductase / trans-2-enoyl-CoA reductase: MECR.

beta-Oxidation (module M00087, complete in this genome)
(1) Palmitoyl-CoA => trans-Hexadec-2-enoyl-CoA. Palmitoyl-CoA + FAD <=> trans-Hexadec-2-enoyl-CoA + FADH2 (R01279, EC 1.3.3.6, 1.3.8.7, 1.3.8.8). Catalysed by acyl-CoA oxidase: ACOX1 (130297631), ACOX3 (130353104); acyl-CoA dehydrogenase: ACADM (130283332); long-chain-acyl-CoA dehydrogenase: ACADL (130284657).
(2) trans-Hexadec-2-enoyl-CoA <=> (S)-3-Hydroxyhexadecanoyl-CoA. (S)-3-Hydroxyhexadecanoyl-CoA <=> trans-Hexadec-2-enoyl-CoA + H2O (R04738, EC 4.2.1.17). Catalysed by enoyl-CoA hydratase: ECHS1 (130282702); enoyl-CoA hydratase / 3-hydroxyacyl-CoA dehydrogenase / 3,2-trans-enoyl-CoA isomerase: EHHADH (130284505); enoyl-CoA hydratase / long-chain 3-hydroxyacyl-CoA dehydrogenase: HADHA (130361104).
(3) (S)-3-Hydroxyhexadecanoyl-CoA <=> 3-Oxopalmitoyl-CoA. (S)-3-Hydroxyhexadecanoyl-CoA + NAD+ <=> 3-Oxopalmitoyl-CoA + NADH + H+ (R04737, EC 1.1.1.211, 1.1.1.35). Catalysed by 3-hydroxyacyl-CoA dehydrogenase: HADH (130361414); enoyl-CoA hydratase / 3-hydroxyacyl-CoA dehydrogenase / 3,2-trans-enoyl-CoA isomerase: EHHADH; enoyl-CoA hydratase / long-chain 3-hydroxyacyl-CoA dehydrogenase: HADHA.
(4) 3-Oxopalmitoyl-CoA <=> Tetradecanoyl-CoA + Acetyl-CoA. Tetradecanoyl-CoA + Acetyl-CoA <=> CoA + 3-Oxopalmitoyl-CoA (R03991, EC 2.3.1.16). Catalysed by acetyl-CoA acyltransferase 2: 130294328; acetyl-CoA acyltransferase: HADHB (130361105); acetyl-CoA acyltransferase 1: ACAA1 (130273237).
(5) Tetradecanoyl-CoA => trans-Tetradec-2-enoyl-CoA. Tetradecanoyl-CoA + FAD <=> trans-Tetradec-2-enoyl-CoA + FADH2 (R03990, EC 1.3.3.6, 1.3.8.7, 1.3.8.8). Catalysed by acyl-CoA oxidase: ACOX1, ACOX3; acyl-CoA dehydrogenase: ACADM; long-chain-acyl-CoA dehydrogenase: ACADL.
(6) trans-Tetradec-2-enoyl-CoA <=> (S)-3-Hydroxytetradecanoyl-CoA. (S)-3-Hydroxytetradecanoyl-CoA <=> trans-Tetradec-2-enoyl-CoA + H2O (R04740, EC 4.2.1.17). Catalysed by enoyl-CoA hydratase: ECHS1; enoyl-CoA hydratase / 3-hydroxyacyl-CoA dehydrogenase / 3,2-trans-enoyl-CoA isomerase: EHHADH; enoyl-CoA hydratase / long-chain 3-hydroxyacyl-CoA dehydrogenase: HADHA.
(7) (S)-3-Hydroxytetradecanoyl-CoA <=> 3-Oxotetradecanoyl-CoA. (S)-3-Hydroxytetradecanoyl-CoA + NAD+ <=> 3-Oxotetradecanoyl-CoA + NADH (R04739, EC 1.1.1.211, 1.1.1.35). Catalysed by 3-hydroxyacyl-CoA dehydrogenase: HADH; enoyl-CoA hydratase / 3-hydroxyacyl-CoA dehydrogenase / 3,2-trans-enoyl-CoA isomerase: EHHADH; enoyl-CoA hydratase / long-chain 3-hydroxyacyl-CoA dehydrogenase: HADHA.
(8) 3-Oxotetradecanoyl-CoA <=> Lauroyl-CoA + Acetyl-CoA. Lauroyl-CoA + Acetyl-CoA <=> CoA + 3-Oxotetradecanoyl-CoA (R03858, EC 2.3.1.16). Catalysed by acetyl-CoA acyltransferase 2: 130294328; acetyl-CoA acyltransferase: HADHB; acetyl-CoA acyltransferase 1: ACAA1.
(9) Lauroyl-CoA => 2-trans-Dodecenoyl-CoA. Lauroyl-CoA + FAD <=> 2-trans-Dodecenoyl-CoA + FADH2 (R03857, EC 1.3.3.6, 1.3.8.7, 1.3.8.8). Catalysed by acyl-CoA oxidase: ACOX1, ACOX3; acyl-CoA dehydrogenase: ACADM; long-chain-acyl-CoA dehydrogenase: ACADL.
(10) 2-trans-Dodecenoyl-CoA <=> (S)-3-Hydroxydodecanoyl-CoA. (S)-3-Hydroxydodecanoyl-CoA <=> 2-trans-Dodecenoyl-CoA + H2O (R04170, EC 4.2.1.17). Catalysed by enoyl-CoA hydratase: ECHS1; enoyl-CoA hydratase / 3-hydroxyacyl-CoA dehydrogenase / 3,2-trans-enoyl-CoA isomerase: EHHADH; enoyl-CoA hydratase / long-chain 3-hydroxyacyl-CoA dehydrogenase: HADHA.
(11) (S)-3-Hydroxydodecanoyl-CoA <=> 3-Oxododecanoyl-CoA. (S)-3-Hydroxydodecanoyl-CoA + NAD+ <=> 3-Oxododecanoyl-CoA + NADH + H+ (R04741, EC 1.1.1.211, 1.1.1.35). Catalysed by 3-hydroxyacyl-CoA dehydrogenase: HADH; enoyl-CoA hydratase / 3-hydroxyacyl-CoA dehydrogenase / 3,2-trans-enoyl-CoA isomerase: EHHADH; enoyl-CoA hydratase / long-chain 3-hydroxyacyl-CoA dehydrogenase: HADHA.
(12) 3-Oxododecanoyl-CoA <=> Decanoyl-CoA + Acetyl-CoA. Decanoyl-CoA + Acetyl-CoA <=> CoA + 3-Oxododecanoyl-CoA (R04742, EC 2.3.1.16). Catalysed by acetyl-CoA acyltransferase 2: 130294328; acetyl-CoA acyltransferase: HADHB; acetyl-CoA acyltransferase 1: ACAA1.
(13) Decanoyl-CoA => trans-Dec-2-enoyl-CoA. Decanoyl-CoA + FAD <=> trans-Dec-2-enoyl-CoA + FADH2 (R04754, EC 1.3.3.6, 1.3.8.7, 1.3.8.8). Catalysed by acyl-CoA oxidase: ACOX1, ACOX3; acyl-CoA dehydrogenase: ACADM; long-chain-acyl-CoA dehydrogenase: ACADL.
(14) trans-Dec-2-enoyl-CoA <=> (S)-Hydroxydecanoyl-CoA. (S)-Hydroxydecanoyl-CoA <=> trans-Dec-2-enoyl-CoA + H2O (R04744, EC 4.2.1.17). Catalysed by enoyl-CoA hydratase: ECHS1; enoyl-CoA hydratase / 3-hydroxyacyl-CoA dehydrogenase / 3,2-trans-enoyl-CoA isomerase: EHHADH; enoyl-CoA hydratase / long-chain 3-hydroxyacyl-CoA dehydrogenase: HADHA.
(15) (S)-Hydroxydecanoyl-CoA <=> 3-Oxodecanoyl-CoA. (S)-Hydroxydecanoyl-CoA + NAD+ <=> 3-Oxodecanoyl-CoA + NADH + H+ (R04743, EC 1.1.1.211, 1.1.1.35). Catalysed by 3-hydroxyacyl-CoA dehydrogenase: HADH; enoyl-CoA hydratase / 3-hydroxyacyl-CoA dehydrogenase / 3,2-trans-enoyl-CoA isomerase: EHHADH; enoyl-CoA hydratase / long-chain 3-hydroxyacyl-CoA dehydrogenase: HADHA.
(16) 3-Oxodecanoyl-CoA <=> Octanoyl-CoA + Acetyl-CoA. Octanoyl-CoA + Acetyl-CoA <=> CoA + 3-Oxodecanoyl-CoA (R03778, EC 2.3.1.16). Catalysed by acetyl-CoA acyltransferase 2: 130294328; acetyl-CoA acyltransferase: HADHB; acetyl-CoA acyltransferase 1: ACAA1.
(17) Octanoyl-CoA => trans-Oct-2-enoyl-CoA. Octanoyl-CoA + FAD <=> trans-Oct-2-enoyl-CoA + FADH2 (R03777, EC 1.3.3.6, 1.3.8.7, 1.3.8.8). Catalysed by acyl-CoA oxidase: ACOX1, ACOX3; acyl-CoA dehydrogenase: ACADM; long-chain-acyl-CoA dehydrogenase: ACADL.
(18) trans-Oct-2-enoyl-CoA <=> (S)-3-Hydroxyoctanoyl-CoA. (S)-3-Hydroxyoctanoyl-CoA <=> trans-Oct-2-enoyl-CoA + H2O (R04746, EC 4.2.1.17). Catalysed by enoyl-CoA hydratase: ECHS1; enoyl-CoA hydratase / 3-hydroxyacyl-CoA dehydrogenase / 3,2-trans-enoyl-CoA isomerase: EHHADH; enoyl-CoA hydratase / long-chain 3-hydroxyacyl-CoA dehydrogenase: HADHA.
(19) (S)-3-Hydroxyoctanoyl-CoA <=> 3-Oxooctanoyl-CoA. (S)-3-Hydroxyoctanoyl-CoA + NAD+ <=> 3-Oxooctanoyl-CoA + NADH + H+ (R04745, EC 1.1.1.211, 1.1.1.35). Catalysed by 3-hydroxyacyl-CoA dehydrogenase: HADH; enoyl-CoA hydratase / 3-hydroxyacyl-CoA dehydrogenase / 3,2-trans-enoyl-CoA isomerase: EHHADH; enoyl-CoA hydratase / long-chain 3-hydroxyacyl-CoA dehydrogenase: HADHA.
(20) 3-Oxooctanoyl-CoA <=> Hexanoyl-CoA + Acetyl-CoA. Hexanoyl-CoA + Acetyl-CoA <=> CoA + 3-Oxooctanoyl-CoA (R04747, EC 2.3.1.16). Catalysed by acetyl-CoA acyltransferase 2: 130294328; acetyl-CoA acyltransferase: HADHB; acetyl-CoA acyltransferase 1: ACAA1.
(21) Hexanoyl-CoA => trans-Hex-2-enoyl-CoA. Hexanoyl-CoA + FAD <=> trans-Hex-2-enoyl-CoA + FADH2 (R04751, EC 1.3.3.6, 1.3.8.1, 1.3.8.5, 1.3.8.7, 1.3.8.8). Catalysed by acyl-CoA oxidase: ACOX1, ACOX3; butyryl-CoA dehydrogenase: ACADS (130282258); acyl-CoA dehydrogenase: ACADM; long-chain-acyl-CoA dehydrogenase: ACADL; short-chain 2-methylacyl-CoA dehydrogenase: 130281728.
(22) trans-Hex-2-enoyl-CoA <=> (S)-Hydroxyhexanoyl-CoA. (S)-Hydroxyhexanoyl-CoA <=> trans-Hex-2-enoyl-CoA + H2O (R04749, EC 4.2.1.17). Catalysed by enoyl-CoA hydratase: ECHS1; enoyl-CoA hydratase / 3-hydroxyacyl-CoA dehydrogenase / 3,2-trans-enoyl-CoA isomerase: EHHADH; enoyl-CoA hydratase / long-chain 3-hydroxyacyl-CoA dehydrogenase: HADHA.
(23) (S)-Hydroxyhexanoyl-CoA <=> 3-Oxohexanoyl-CoA. (S)-Hydroxyhexanoyl-CoA + NAD+ <=> 3-Oxohexanoyl-CoA + NADH + H+ (R04748, EC 1.1.1.211, 1.1.1.35). Catalysed by 3-hydroxyacyl-CoA dehydrogenase: HADH; enoyl-CoA hydratase / 3-hydroxyacyl-CoA dehydrogenase / 3,2-trans-enoyl-CoA isomerase: EHHADH; enoyl-CoA hydratase / long-chain 3-hydroxyacyl-CoA dehydrogenase: HADHA.
(24) 3-Oxohexanoyl-CoA <=> Butanoyl-CoA + Acetyl-CoA. Acetyl-CoA + Butanoyl-CoA <=> CoA + 3-Oxohexanoyl-CoA (R01177, EC 2.3.1.16, 2.3.1.9). Catalysed by acetyl-CoA C-acetyltransferase: ACAT1 (130358417), ACAT2 (130362555); acetyl-CoA acyltransferase 2: 130294328; acetyl-CoA acyltransferase: HADHB; acetyl-CoA acyltransferase 1: ACAA1.
(25) Butanoyl-CoA <=> Crotonoyl-CoA. Butanoyl-CoA + FAD <=> FADH2 + Crotonoyl-CoA (R01175, EC 1.3.3.6, 1.3.8.1, 1.3.8.7). Catalysed by acyl-CoA oxidase: ACOX1, ACOX3; butyryl-CoA dehydrogenase: ACADS; acyl-CoA dehydrogenase: ACADM; short-chain 2-methylacyl-CoA dehydrogenase: 130281728.
(26) Crotonoyl-CoA <=> (S)-3-Hydroxybutanoyl-CoA. (S)-3-Hydroxybutanoyl-CoA <=> Crotonoyl-CoA + H2O (R03026, EC 4.2.1.17). Catalysed by enoyl-CoA hydratase: ECHS1; enoyl-CoA hydratase / 3-hydroxyacyl-CoA dehydrogenase / 3,2-trans-enoyl-CoA isomerase: EHHADH; enoyl-CoA hydratase / long-chain 3-hydroxyacyl-CoA dehydrogenase: HADHA.
(27) (S)-3-Hydroxybutanoyl-CoA <=> Acetoacetyl-CoA. (S)-3-Hydroxybutanoyl-CoA + NAD+ <=> Acetoacetyl-CoA + NADH + H+ (R01975, EC 1.1.1.35). Catalysed by 3-hydroxyacyl-CoA dehydrogenase: HADH; enoyl-CoA hydratase / 3-hydroxyacyl-CoA dehydrogenase / 3,2-trans-enoyl-CoA isomerase: EHHADH.
(28) Acetoacetyl-CoA <=> Acetyl-CoA. 2 Acetyl-CoA <=> CoA + Acetoacetyl-CoA (R00238, EC 2.3.1.16, 2.3.1.9). Catalysed by acetyl-CoA C-acetyltransferase: ACAT1, ACAT2; acetyl-CoA acyltransferase 2: 130294328; acetyl-CoA acyltransferase: HADHB; acetyl-CoA acyltransferase 1: ACAA1.

Fatty acid elongation in mitochondria (module M00085, complete in this genome)
(1) Acyl-CoA + Acetyl-CoA => 3-Oxoacyl-CoA. Acyl-CoA + Acetyl-CoA <=> CoA + 3-Oxoacyl-CoA (R00391, EC 2.3.1.16). Catalysed by acetyl-CoA acyltransferase 2: 130294328; acetyl-CoA acyltransferase: HADHB.
(2) 3-Oxoacyl-CoA => (3S)-3-Hydroxyacyl-CoA. (3S)-3-Hydroxyacyl-CoA + NAD+ <=> 3-Oxoacyl-CoA + NADH + H+ (R01778, EC 1.1.1.211, 1.1.1.35). Catalysed by 3-hydroxyacyl-CoA dehydrogenase: HADH; enoyl-CoA hydratase / long-chain 3-hydroxyacyl-CoA dehydrogenase: HADHA.
(3) (3S)-3-Hydroxyacyl-CoA => trans-2,3-Dehydroacyl-CoA. (3S)-3-Hydroxyacyl-CoA <=> trans-2,3-Dehydroacyl-CoA + H2O (R02685, EC 4.2.1.17). Catalysed by enoyl-CoA hydratase: ECHS1; enoyl-CoA hydratase / long-chain 3-hydroxyacyl-CoA dehydrogenase: HADHA.
(4) trans-2,3-Dehydroacyl-CoA => Acyl-CoA. Acyl-CoA + NADP+ <=> trans-2,3-Dehydroacyl-CoA + NADPH + H+ (R07162, EC 1.3.1.38). Catalysed by mitochondrial enoyl-[acyl-carrier protein] reductase / trans-2-enoyl-CoA reductase: MECR.
(5) From the substrate of step 1: Butanoyl-CoA + Acetyl-CoA <=> 3-Oxohexanoyl-CoA. Reaction R01177 (ACAT1, ACAT2, 130294328, HADHB, ACAA1), as in step 24 of module M00087.
(6) 3-Oxohexanoyl-CoA <=> (S)-Hydroxyhexanoyl-CoA. Reaction R04748 (HADH, EHHADH, HADHA), as in step 23 of module M00087.
(7) (S)-Hydroxyhexanoyl-CoA <=> trans-Hex-2-enoyl-CoA. Reaction R04749 (ECHS1, EHHADH, HADHA), as in step 22 of module M00087.
(8) trans-Hex-2-enoyl-CoA => Hexanoyl-CoA. trans-Hex-2-enoyl-CoA + NADPH + H+ <=> Hexanoyl-CoA + NADP+ (R06985, EC 1.3.1.38). Catalysed by mitochondrial enoyl-[acyl-carrier protein] reductase / trans-2-enoyl-CoA reductase: MECR.
(9) Hexanoyl-CoA + Acetyl-CoA <=> 3-Oxooctanoyl-CoA. Reaction R04747 (130294328, HADHB, ACAA1), as in step 20 of module M00087.
(10) 3-Oxooctanoyl-CoA <=> (S)-3-Hydroxyoctanoyl-CoA. Reaction R04745 (HADH, EHHADH, HADHA), as in step 19 of module M00087.
(11) (S)-3-Hydroxyoctanoyl-CoA <=> trans-Oct-2-enoyl-CoA. Reaction R04746 (ECHS1, EHHADH, HADHA), as in step 18 of module M00087.
(12) trans-Oct-2-enoyl-CoA => Octanoyl-CoA. Octanoyl-CoA + NADP+ <=> trans-Oct-2-enoyl-CoA + NADPH + H+ (R03776, EC 1.3.1.38). Catalysed by mitochondrial enoyl-[acyl-carrier protein] reductase / trans-2-enoyl-CoA reductase: MECR.
(13) Octanoyl-CoA + Acetyl-CoA <=> 3-Oxodecanoyl-CoA. Reaction R03778 (130294328, HADHB, ACAA1), as in step 16 of module M00087.
(14) 3-Oxodecanoyl-CoA <=> (S)-Hydroxydecanoyl-CoA. Reaction R04743 (HADH, EHHADH, HADHA), as in step 15 of module M00087.
(15) (S)-Hydroxydecanoyl-CoA <=> trans-Dec-2-enoyl-CoA. Reaction R04744 (ECHS1, EHHADH, HADHA), as in step 14 of module M00087.
(16) trans-Dec-2-enoyl-CoA => Decanoyl-CoA. Decanoyl-CoA + NADP+ <=> trans-Dec-2-enoyl-CoA + NADPH + H+ (R04753, EC 1.3.1.38). Catalysed by mitochondrial enoyl-[acyl-carrier protein] reductase / trans-2-enoyl-CoA reductase: MECR.
(17) Decanoyl-CoA + Acetyl-CoA <=> 3-Oxododecanoyl-CoA. Reaction R04742 (130294328, HADHB, ACAA1), as in step 12 of module M00087.
(18) 3-Oxododecanoyl-CoA <=> (S)-3-Hydroxydodecanoyl-CoA. Reaction R04741 (HADH, EHHADH, HADHA), as in step 11 of module M00087.
(19) (S)-3-Hydroxydodecanoyl-CoA <=> 2-trans-Dodecenoyl-CoA. Reaction R04170 (ECHS1, EHHADH, HADHA), as in step 10 of module M00087.
(20) 2-trans-Dodecenoyl-CoA => Lauroyl-CoA. Lauroyl-CoA + NADP+ <=> 2-trans-Dodecenoyl-CoA + NADPH + H+ (R03856, EC 1.3.1.38). Catalysed by mitochondrial enoyl-[acyl-carrier protein] reductase / trans-2-enoyl-CoA reductase: MECR.
(21) Lauroyl-CoA + Acetyl-CoA <=> 3-Oxotetradecanoyl-CoA. Reaction R03858 (130294328, HADHB, ACAA1), as in step 8 of module M00087.
(22) 3-Oxotetradecanoyl-CoA <=> (S)-3-Hydroxytetradecanoyl-CoA. Reaction R04739 (HADH, EHHADH, HADHA), as in step 7 of module M00087.
(23) (S)-3-Hydroxytetradecanoyl-CoA <=> trans-Tetradec-2-enoyl-CoA. Reaction R04740 (ECHS1, EHHADH, HADHA), as in step 6 of module M00087.
(24) trans-Tetradec-2-enoyl-CoA => Tetradecanoyl-CoA. Tetradecanoyl-CoA + NADP+ <=> trans-Tetradec-2-enoyl-CoA + NADPH + H+ (R03989, EC 1.3.1.38). Catalysed by mitochondrial enoyl-[acyl-carrier protein] reductase / trans-2-enoyl-CoA reductase: MECR.
(25) Tetradecanoyl-CoA + Acetyl-CoA <=> 3-Oxopalmitoyl-CoA. Reaction R03991 (130294328, HADHB, ACAA1), as in step 4 of module M00087.
(26) 3-Oxopalmitoyl-CoA <=> (S)-3-Hydroxyhexadecanoyl-CoA. Reaction R04737 (HADH, EHHADH, HADHA), as in step 3 of module M00087.
(27) (S)-3-Hydroxyhexadecanoyl-CoA <=> trans-Hexadec-2-enoyl-CoA. Reaction R04738 (ECHS1, EHHADH, HADHA), as in step 2 of module M00087.
(28) trans-Hexadec-2-enoyl-CoA => Palmitoyl-CoA. Palmitoyl-CoA + NADP+ <=> trans-Hexadec-2-enoyl-CoA + NADPH + H+ (R01278, EC 1.3.1.38). Catalysed by mitochondrial enoyl-[acyl-carrier protein] reductase / trans-2-enoyl-CoA reductase: MECR.

beta-Oxidation, peroxisome, VLCFA (module M00861, complete in this genome)
(1) (6Z,9Z,12Z,15Z,18Z,21Z)-Tetracosahexaenoyl-CoA => (2E,6Z,9Z,12Z,15Z,18Z,21Z)-Tetracosaheptaenoyl-CoA. (6Z,9Z,12Z,15Z,18Z,21Z)-Tetracosahexaenoyl-CoA + Oxygen <=> (2E,6Z,9Z,12Z,15Z,18Z,21Z)-Tetracosaheptaenoyl-CoA + Hydrogen peroxide (R07934, EC 1.3.3.6). Catalysed by acyl-CoA oxidase: ACOX1, ACOX3.
(2) (2E,6Z,9Z,12Z,15Z,18Z,21Z)-Tetracosaheptaenoyl-CoA => (3R,6Z,9Z,12Z,15Z,18Z,21Z)-3-Hydroxytetracosahexaenoyl-CoA. (3R,6Z,9Z,12Z,15Z,18Z,21Z)-3-Hydroxytetracosahexaenoyl-CoA <=> (2E,6Z,9Z,12Z,15Z,18Z,21Z)-Tetracosaheptaenoyl-CoA + H2O (R07935, EC 4.2.1.119). Catalysed by (3R)-3-hydroxyacyl-CoA dehydrogenase / 3a,7a,12a-trihydroxy-5b-cholest-24-enoyl-CoA hydratase / enoyl-CoA hydratase 2: HSD17B4 (130287709).
(3) (3R,6Z,9Z,12Z,15Z,18Z,21Z)-3-Hydroxytetracosahexaenoyl-CoA => (6Z,9Z,12Z,15Z,18Z,21Z)-3-Oxotetracosahexaenoyl-CoA. (3R,6Z,9Z,12Z,15Z,18Z,21Z)-3-Hydroxytetracosahexaenoyl-CoA + NAD+ <=> (6Z,9Z,12Z,15Z,18Z,21Z)-3-Oxotetracosahexaenoyl-CoA + NADH + H+ (R07936, EC 1.1.1.-). Catalysed by (3R)-3-hydroxyacyl-CoA dehydrogenase / 3a,7a,12a-trihydroxy-5b-cholest-24-enoyl-CoA hydratase / enoyl-CoA hydratase 2: HSD17B4.
(4) (6Z,9Z,12Z,15Z,18Z,21Z)-3-Oxotetracosahexaenoyl-CoA => (4Z,7Z,10Z,13Z,16Z,19Z)-Docosahexaenoyl-CoA. (4Z,7Z,10Z,13Z,16Z,19Z)-Docosahexaenoyl-CoA + Acetyl-CoA <=> CoA + (6Z,9Z,12Z,15Z,18Z,21Z)-3-Oxotetracosahexaenoyl-CoA (R07937, EC 2.3.1.16, 2.3.1.176). Catalysed by acetyl-CoA acyltransferase 1: ACAA1; sterol carrier protein 2: SCP2 (130283053).
(5) New starting compound: (6Z,9Z,12Z,15Z,18Z)-Tetracosapentaenoyl-CoA => (2E,6Z,9Z,12Z,15Z,18Z)-Tetracosahexaenoyl-CoA. (6Z,9Z,12Z,15Z,18Z)-Tetracosapentaenoyl-CoA + Oxygen <=> (2E,6Z,9Z,12Z,15Z,18Z)-Tetracosahexaenoyl-CoA + Hydrogen peroxide (R07950, EC 1.3.3.6). Catalysed by acyl-CoA oxidase: ACOX1, ACOX3.
(6) (2E,6Z,9Z,12Z,15Z,18Z)-Tetracosahexaenoyl-CoA => (3R,6Z,9Z,12Z,15Z,18Z)-3-Hydroxytetracosapentaenoyl-CoA. (3R,6Z,9Z,12Z,15Z,18Z)-3-Hydroxytetracosapentaenoyl-CoA <=> (2E,6Z,9Z,12Z,15Z,18Z)-Tetracosahexaenoyl-CoA + H2O (R07951, EC 4.2.1.119). Catalysed by (3R)-3-hydroxyacyl-CoA dehydrogenase / 3a,7a,12a-trihydroxy-5b-cholest-24-enoyl-CoA hydratase / enoyl-CoA hydratase 2: HSD17B4.
(7) (3R,6Z,9Z,12Z,15Z,18Z)-3-Hydroxytetracosapentaenoyl-CoA => (6Z,9Z,12Z,15Z,18Z)-3-Oxotetracosapentaenoyl-CoA. (3R,6Z,9Z,12Z,15Z,18Z)-3-Hydroxytetracosapentaenoyl-CoA + NAD+ <=> (6Z,9Z,12Z,15Z,18Z)-3-Oxotetracosapentaenoyl-CoA + NADH + H+ (R07952, EC 1.1.1.-). Catalysed by (3R)-3-hydroxyacyl-CoA dehydrogenase / 3a,7a,12a-trihydroxy-5b-cholest-24-enoyl-CoA hydratase / enoyl-CoA hydratase 2: HSD17B4.
(8) (6Z,9Z,12Z,15Z,18Z)-3-Oxotetracosapentaenoyl-CoA => (4Z,7Z,10Z,13Z,16Z)-Docosapentaenoyl-CoA. (4Z,7Z,10Z,13Z,16Z)-Docosapentaenoyl-CoA + Acetyl-CoA <=> CoA + (6Z,9Z,12Z,15Z,18Z)-3-Oxotetracosapentaenoyl-CoA (R07953, EC 2.3.1.16, 2.3.1.176). Catalysed by acetyl-CoA acyltransferase 1: ACAA1; sterol carrier protein 2: SCP2.

Fatty acid biosynthesis, initiation (module M00082, complete in this genome)
(1) Acetyl-CoA => Malonyl-CoA. ATP + Acetyl-CoA + HCO3- <=> ADP + Orthophosphate + Malonyl-CoA (R00742, EC 6.4.1.2). Catalysed by acetyl-CoA carboxylase / biotin carboxylase 1: ACACA (130356278).
(2) Malonyl-CoA => Malonyl-[acyl-carrier protein]. Malonyl-CoA + Acyl-carrier protein <=> CoA + Malonyl-[acyl-carrier protein] (R01626, EC 2.3.1.85). Catalysed by fatty acid synthase, animal type: FASN.
(3) From the substrate of step 1: Acetyl-CoA => Acetyl-[acyl-carrier protein]. Acetyl-CoA + Acyl-carrier protein <=> CoA + Acetyl-[acyl-carrier protein] (R01624, EC 2.3.1.85). Catalysed by fatty acid synthase, animal type: FASN.
(4) Acetyl-[acyl-carrier protein] + Malonyl-[acyl-carrier protein] => Acetoacetyl-[acp]. Reaction R04355 (FASN, OXSM), as in step 1 of module M00083.

Further reactions
  Hexadecanoic acid => Palmitoyl-CoA. ATP + Hexadecanoic acid + CoA <=> AMP + Palmitoyl-CoA + Diphosphate (R01280, EC 6.2.1.3). Catalysed by long-chain-fatty-acid---CoA ligase: ACSL5 (130282292), ACSL4 (130291795), ACSL1 (130357365), ACSL3 (130361661), ACSL6 (130369620).
  Hexadecanoyl-[acp] => Hexadecanoic acid. Hexadecanoyl-[acp] + H2O <=> Acyl-carrier protein + Hexadecanoic acid (R01706, EC 2.3.1.85). Catalysed by fatty acid synthase, animal type: FASN.
  Hexadecanoyl-[acp] => 3-Oxostearoyl-[acp]. Hexadecanoyl-[acp] + Malonyl-[acyl-carrier protein] <=> 3-Oxostearoyl-[acp] + Acyl-carrier protein + CO2 (R07762, EC 2.3.1.179, 2.3.1.199). Catalysed by 3-oxoacyl-[acyl-carrier-protein] synthase II: OXSM; elongation of very long chain fatty acids protein 6: ELOVL3 (130282382), ELOVL6 (130361507).
  Palmitoyl-CoA => Hexadecanoic acid. Palmitoyl-CoA + H2O <=> CoA + Hexadecanoic acid (R01274, EC 3.1.2.22). Catalysed by palmitoyl-protein thioesterase: PPT2 (130290602), PPT1 (130355854).
  Palmitoyl-CoA => 3-Oxostearoyl-CoA. Malonyl-CoA + Palmitoyl-CoA <=> 3-Oxostearoyl-CoA + CoA + CO2 (R07758, EC 2.3.1.199). Catalysed by elongation of very long chain fatty acids protein 6: ELOVL3, ELOVL6.
  3-Oxostearoyl-CoA => 3-Hydroxyoctadecanoyl-CoA. 3-Oxostearoyl-CoA + NADPH + H+ <=> 3-Hydroxyoctadecanoyl-CoA + NADP+ (R07759, EC 1.1.1.330). Catalysed by 17beta-estradiol 17-dehydrogenase / very-long-chain 3-oxoacyl-CoA reductase: HSD17B12 (130277253).
  3-Hydroxyoctadecanoyl-CoA => (2E)-Octadecenoyl-CoA. 3-Hydroxyoctadecanoyl-CoA <=> (2E)-Octadecenoyl-CoA + H2O (R07760, EC 4.2.1.134). Catalysed by very-long-chain (3R)-3-hydroxyacyl-CoA dehydratase: HACD1 (130273039), HACD2 (130284236), HACD3 (130368289).
  (2E)-Octadecenoyl-CoA => Stearoyl-CoA. (2E)-Octadecenoyl-CoA + NADPH + H+ <=> Stearoyl-CoA + NADP+ (R07761, EC 1.3.1.93). Catalysed by very-long-chain enoyl-CoA reductase: 130275304, TECR (130367846).
  Links Stearoyl-CoA and Oleoyl-CoA. Stearoyl-CoA + 2 Ferrocytochrome b5 + Oxygen + 2 H+ <=> Oleoyl-CoA + 2 Ferricytochrome b5 + 2 H2O (R02222, EC 1.14.19.1). Catalysed by stearoyl-CoA desaturase (Delta-9 desaturase): SCD (130282349).
  Linoleoyl-CoA => gamma-Linolenoyl-CoA. Linoleoyl-CoA + 2 Ferrocytochrome b5 + Oxygen + 2 H+ <=> gamma-Linolenoyl-CoA + 2 Ferricytochrome b5 + 2 H2O (R03814, EC 1.14.19.3). Catalysed by acyl-CoA 6-desaturase (Delta-6 desaturase): 130276848.
  (9Z,12Z,15Z)-Octadecatrienoyl-CoA => (6Z,9Z,12Z,15Z)-Octadecatetraenoyl-CoA. (9Z,12Z,15Z)-Octadecatrienoyl-CoA + 2 Ferrocytochrome b5 + Oxygen + 2 H+ <=> (6Z,9Z,12Z,15Z)-Octadecatetraenoyl-CoA + 2 Ferricytochrome b5 + 2 H2O (R07933, EC 1.14.19.3). Catalysed by acyl-CoA 6-desaturase (Delta-6 desaturase): 130276848.
  Oleoyl-CoA => (6Z,9Z)-Octadecadienoyl-CoA. Oleoyl-CoA + 2 Ferrocytochrome b5 + Oxygen + 2 H+ <=> (6Z,9Z)-Octadecadienoyl-CoA + 2 Ferricytochrome b5 + 2 H2O (R12167, EC 1.14.19.3). Catalysed by acyl-CoA 6-desaturase (Delta-6 desaturase): 130276848.
  L-Palmitoylcarnitine => Palmitoyl-CoA. Palmitoyl-CoA + L-Carnitine <=> CoA + L-Palmitoylcarnitine (R01923, EC 2.3.1.21). Catalysed by carnitine O-palmitoyltransferase 1, liver isoform: CPT1A (130276827), 130293781; carnitine O-palmitoyltransferase 2: CPT2 (130283044); carnitine O-palmitoyltransferase 1, muscle isoform: CPT1B (130368789).
  (9Z,12Z,15Z,18Z,21Z)-Tetracosapentaenoyl-CoA => (6Z,9Z,12Z,15Z,18Z,21Z)-Tetracosahexaenoyl-CoA. (9Z,12Z,15Z,18Z,21Z)-Tetracosapentaenoyl-CoA + 2 Ferrocytochrome b5 + Oxygen + 2 H+ <=> (6Z,9Z,12Z,15Z,18Z,21Z)-Tetracosahexaenoyl-CoA + 2 Ferricytochrome b5 + 2 H2O (R11110, EC 1.14.19.3). Catalysed by acyl-CoA 6-desaturase (Delta-6 desaturase): 130276848.
  (9Z,12Z,15Z,18Z)-Tetracosatetraenoyl-CoA => (6Z,9Z,12Z,15Z,18Z)-Tetracosapentaenoyl-CoA. (9Z,12Z,15Z,18Z)-Tetracosatetraenoyl-CoA + 2 Ferrocytochrome b5 + Oxygen + 2 H+ <=> (6Z,9Z,12Z,15Z,18Z)-Tetracosapentaenoyl-CoA + 2 Ferricytochrome b5 + 2 H2O (R11111, EC 1.14.19.3). Catalysed by acyl-CoA 6-desaturase (Delta-6 desaturase): 130276848.
  Icosenoyl-CoA => (8Z,11Z)-Icosadienoyl-CoA. Icosenoyl-CoA + 2 Ferrocytochrome b5 + Oxygen + 2 H+ <=> (8Z,11Z)-Icosadienoyl-CoA + 2 Ferricytochrome b5 + 2 H2O (R12168, EC 1.14.19.3). Catalysed by acyl-CoA 6-desaturase (Delta-6 desaturase): 130276848.
  (8Z,11Z)-Icosadienoyl-CoA => (5Z,8Z,11Z)-Icosatrienoyl-CoA. (8Z,11Z)-Icosadienoyl-CoA + 2 Ferrocytochrome b5 + Oxygen + 2 H+ <=> (5Z,8Z,11Z)-Icosatrienoyl-CoA + 2 Ferricytochrome b5 + 2 H2O (R12169, EC 1.14.19.44). Catalysed by acyl-CoA (8-3)-desaturase (Delta-5 desaturase): FADS1 (130276850).
  (11Z,14Z,17Z)-Icosatrienoyl-CoA => (8Z,11Z,14Z,17Z)-Icosatetraenoyl-CoA. (11Z,14Z,17Z)-Icosatrienoyl-CoA + 2 Ferrocytochrome b5 + Oxygen + 2 H+ <=> (8Z,11Z,14Z,17Z)-Icosatetraenoyl-CoA + 2 Ferricytochrome b5 + 2 H2O (R12170, EC 1.14.19.3). Catalysed by acyl-CoA 6-desaturase (Delta-6 desaturase): 130276848.
  (8Z,11Z,14Z,17Z)-Icosatetraenoyl-CoA => (5Z,8Z,11Z,14Z,17Z)-Icosapentaenoyl-CoA. (8Z,11Z,14Z,17Z)-Icosatetraenoyl-CoA + 2 Ferrocytochrome b5 + Oxygen + 2 H+ <=> (5Z,8Z,11Z,14Z,17Z)-Icosapentaenoyl-CoA + 2 Ferricytochrome b5 + 2 H2O (R11060, EC 1.14.19.44). Catalysed by acyl-CoA (8-3)-desaturase (Delta-5 desaturase): FADS1.
  (11Z,14Z)-Icosadienoyl-CoA => 8,11,14-Eicosatrienoyl-CoA. (11Z,14Z)-Icosadienoyl-CoA + 2 Ferrocytochrome b5 + Oxygen + 2 H+ <=> 8,11,14-Eicosatrienoyl-CoA + 2 Ferricytochrome b5 + 2 H2O (R12171, EC 1.14.19.3). Catalysed by acyl-CoA 6-desaturase (Delta-6 desaturase): 130276848.
  8,11,14-Eicosatrienoyl-CoA => Arachidonyl-CoA. 8,11,14-Eicosatrienoyl-CoA + 2 Ferrocytochrome b5 + Oxygen + 2 H+ <=> Arachidonyl-CoA + 2 Ferricytochrome b5 + 2 H2O (R11059, EC 1.14.19.44). Catalysed by acyl-CoA (8-3)-desaturase (Delta-5 desaturase): FADS1.

Other genes on the map
  ELOVL5 (130361968): elongation of very long chain fatty acids protein 5 [K10244; EC 2.3.1.199]
  130284285: elongation of very long chain fatty acids protein 4 [K10249; EC 2.3.1.199]
  ELOVL4 (130362051): elongation of very long chain fatty acids protein 4 [K10249; EC 2.3.1.199]
  ELOVL7 (130291789): elongation of very long chain fatty acids protein 7 [K10250; EC 2.3.1.199]
  HSD17B8 (130290706): 17beta-estradiol 17-dehydrogenase / 3alpha(17beta)-hydroxysteroid dehydrogenase (NAD+) / 3-oxoacyl-[acyl-carrier protein] reductase alpha subunit [K13370; EC 1.1.1.62, 1.1.1.239]

Modules complete in this genome
  beta-Oxidation, acyl-CoA synthesis (M00086)
  Fatty acid elongation in endoplasmic reticulum (M00415)
  Fatty acid biosynthesis, initiation (M00082)
  Fatty acid biosynthesis, elongation (M00083)
  Fatty acid elongation in mitochondria (M00085)
  beta-Oxidation (M00087)
  beta-Oxidation, peroxisome, VLCFA (M00861)
